Pathway: Biosynthesis of secondary metabolites - Lentisphaera profundi (part 2 of 2)
KEGG pathway lpro01110
Organism: Lentisphaera profundi (Prokaryotes > Bacteria > Lentisphaerota > Lentisphaera)
The steps and any description are KEGG's general ones. This genome's genes are matched to them by orthology.
Only part of this genome's gene assignments is listed here.

[Further reactions]
- Propanoyl-CoA + Acetyl-CoA <=> 2-Methylacetoacetyl-CoA. Propanoyl-CoA + Acetyl-CoA <=> CoA + 2-Methylacetoacetyl-CoA (R00927, EC 2.3.1.16). Catalysed by acetyl-CoA acyltransferase: PQO03_16965.
- cis-beta-D-Glucosyl-2-hydroxycinnamate <=> cis-2-Hydroxycinnamate. cis-beta-D-Glucosyl-2-hydroxycinnamate + H2O <=> cis-2-Hydroxycinnamate + D-Glucose (R04998, EC 3.2.1.21). Catalysed by beta-glucosidase: PQO03_06610; beta-glucosidase: PQO03_06605, PQO03_11270.
- Malonyl-CoA <=> Dodecanoyl-[acyl-carrier protein]. Malonyl-CoA + Acetyl-CoA <=> Dodecanoyl-[acyl-carrier protein] (R11671). Catalysed by 3-oxoacyl-[acyl-carrier protein] reductase: PQO03_08225, fabG (PQO03_10190), fabG (PQO03_18410); enoyl-[acyl-carrier protein] reductase I: PQO03_06285, PQO03_07110.
- Oxaloacetate <=> Phosphoenolpyruvate. ATP + Oxaloacetate <=> ADP + Phosphoenolpyruvate + CO2 (R00341, EC 4.1.1.49). Catalysed by phosphoenolpyruvate carboxykinase (ATP): pckA (PQO03_12935).
- Phosphoenolpyruvate + Glycerone <=> Pyruvate + Glycerone phosphate (R01012, EC 2.7.1.121). Catalysed by phosphoenolpyruvate---glycerone phosphotransferase subunit DhaK: PQO03_04760.
- Pyruvate <=> Phosphoenolpyruvate. ATP + Pyruvate <=> ADP + Phosphoenolpyruvate (R00200, EC 2.7.1.40). Catalysed by pyruvate kinase: pyk (PQO03_02040).
- Pyruvate <=> Acetyl-CoA. Pyruvate + CoA + NAD+ <=> Acetyl-CoA + CO2 + NADH + H+ (R00209, EC 1.2.1.104). Catalysed by pyruvate dehydrogenase E1 component subunit alpha: pdhA (PQO03_09435); pyruvate dehydrogenase E1 component subunit beta: PQO03_09440; dihydrolipoyl dehydrogenase: lpdA, PQO03_21790; pyruvate dehydrogenase E2 component (dihydrolipoyllysine-residue acetyltransferase): PQO03_09445.
- Pyruvate <=> Acetyl-CoA. 2 Reduced ferredoxin + Acetyl-CoA + CO2 + 2 H+ <=> 2 Oxidized ferredoxin + Pyruvate + CoA (R01196, EC 1.2.7.11). Catalysed by 2-oxoglutarate/2-oxoacid ferredoxin oxidoreductase subunit alpha: PQO03_16780; 2-oxoglutarate/2-oxoacid ferredoxin oxidoreductase subunit beta: PQO03_16785.
- 4-Coumarate <=> 4-Hydroxystyrene. 4-Coumarate <=> 4-Hydroxystyrene + CO2 (R02952, EC 4.1.1.102). Catalysed by flavin prenyltransferase: PQO03_13275.
- L-Tyrosine <=> 3-(4-Hydroxyphenyl)pyruvate. L-Tyrosine + 2-Oxoglutarate <=> 3-(4-Hydroxyphenyl)pyruvate + L-Glutamate (R00734, EC 2.6.1.9). Catalysed by histidinol-phosphate aminotransferase: hisC.
- Dimethylallyl diphosphate <=> tRNA containing 6-isopentenyladenosine. Dimethylallyl diphosphate + tRNA adenine <=> Diphosphate + tRNA containing 6-isopentenyladenosine (R01122, EC 2.5.1.75). Catalysed by tRNA dimethylallyltransferase: miaA (PQO03_13155).
- Dimethylallyl diphosphate <=> 1-Hydroxy-2-methyl-2-butenyl 4-diphosphate. Dimethylallyl diphosphate + 2 Oxidized ferredoxin + H2O <=> 1-Hydroxy-2-methyl-2-butenyl 4-diphosphate + 2 Reduced ferredoxin + 2 H+ (R08210, EC 1.17.7.4). Catalysed by 4-hydroxy-3-methylbut-2-en-1-yl diphosphate reductase: ispH.
- Chorismate <=> 3-[(1-Carboxyvinyl)oxy]benzoate. Chorismate <=> 3-[(1-Carboxyvinyl)oxy]benzoate + H2O (R10666, EC 4.2.1.151). Catalysed by chorismate dehydratase: PQO03_13270.
- 3-[(1-Carboxyvinyl)oxy]benzoate <=> 6-Amino-6-deoxyfutalosine. S-Adenosyl-L-methionine + 3-[(1-Carboxyvinyl)oxy]benzoate + H2O <=> 6-Amino-6-deoxyfutalosine + L-Methionine + HCO3- (R10667, EC 2.5.1.120). Catalysed by aminodeoxyfutalosine synthase: mqnE (PQO03_21410).
- Dehypoxanthine futalosine <=> Cyclic dehypoxanthine futalosine. Dehypoxanthine futalosine + S-Adenosyl-L-methionine <=> Cyclic dehypoxanthine futalosine + 5'-Deoxyadenosine + L-Methionine (R08588, EC 1.21.98.1). Catalysed by cyclic dehypoxanthinyl futalosine synthase: mqnC (PQO03_06480).
- Cyclic dehypoxanthine futalosine <=> 1,4-Dihydroxy-6-naphthoate. Cyclic dehypoxanthine futalosine <=> 1,4-Dihydroxy-6-naphthoate + Glycerone (R08589, EC 4.1.99.29). Catalysed by 5,8-dihydroxy-2-naphthoate synthase: PQO03_03275.
- L-Valine <=> 3-Methyl-2-oxobutanoic acid. L-Valine + Pyruvate <=> 3-Methyl-2-oxobutanoic acid + L-Alanine (R01215, EC 2.6.1.66). Catalysed by valine--pyruvate aminotransferase: PQO03_14530; alanine-synthesizing transaminase: PQO03_02155.
- 2-Oxoglutarate <=> Succinyl-CoA. 2 Reduced ferredoxin + Succinyl-CoA + CO2 + 2 H+ <=> 2 Oxidized ferredoxin + 2-Oxoglutarate + CoA (R01197, EC 1.2.7.11, 1.2.7.3). Catalysed by 2-oxoglutarate/2-oxoacid ferredoxin oxidoreductase subunit alpha: PQO03_16780; 2-oxoglutarate/2-oxoacid ferredoxin oxidoreductase subunit beta: PQO03_16785.
- 2-Oxoglutarate <=> Succinyl-CoA. 2-Oxoglutarate + CoA + NAD+ <=> Succinyl-CoA + CO2 + NADH + H+ (R08549, EC 1.2.1.105). Catalysed by 2-oxoglutarate dehydrogenase E1 component: PQO03_02410; dihydrolipoyl dehydrogenase: lpdA, PQO03_21790; 2-oxoglutarate dehydrogenase E2 component (dihydrolipoamide succinyltransferase): odhB (PQO03_02405).
- L-Glutamate <=> 2-Oxoglutarate. 2 L-Glutamate + NADP+ <=> L-Glutamine + 2-Oxoglutarate + NADPH + H+ (R00114, EC 1.4.1.13). Catalysed by glutamate synthase (NADPH) small chain: PQO03_15720.
- L-Glutamate <=> L-Glutamyl 5-phosphate. ATP + L-Glutamate <=> ADP + L-Glutamyl 5-phosphate (R00239, EC 2.7.2.11). Catalysed by glutamate 5-kinase: proB (PQO03_03855).
- L-Glutamate <=> N-Acetyl-L-glutamate. Acetyl-CoA + L-Glutamate <=> CoA + N-Acetyl-L-glutamate (R00259, EC 2.3.1.1). Catalysed by glutamate N-acetyltransferase / amino-acid N-acetyltransferase: argJ (PQO03_20325).
- N-Acetyl-L-glutamate <=> N-Acetyl-L-glutamate 5-phosphate. ATP + N-Acetyl-L-glutamate <=> ADP + N-Acetyl-L-glutamate 5-phosphate (R02649, EC 2.7.2.8). Catalysed by acetylglutamate kinase: argB (PQO03_14865).
- Uroporphyrinogen I <=> Coproporphyrinogen I. Uroporphyrinogen I <=> Coproporphyrinogen I + 4 CO2 (R04972, EC 4.1.1.37). Catalysed by uroporphyrinogen decarboxylase: hemE.
- Coproporphyrinogen III <=> Coproporphyrin III. Coproporphyrinogen III + 3 Oxygen <=> Coproporphyrin III + 3 Hydrogen peroxide (R04178, EC 1.3.3.15). Catalysed by protoporphyrinogen/coproporphyrinogen III oxidase: hemG.
- Heme <=> Heme O. Heme + H2O + trans,trans-Farnesyl diphosphate <=> Heme O + Diphosphate (R07411, EC 2.5.1.141). Catalysed by heme o synthase: cyoE (PQO03_14755).
- Heme O <=> Heme A. Heme O + H2O + 2 Acceptor <=> Heme A + 2 Reduced acceptor (R07412, EC 1.17.99.9). Catalysed by heme a synthase: PQO03_14750.
- Heme <=> Biliverdin-IX-delta. Heme + 3 Reduced acceptor + 3 Oxygen <=> Biliverdin-IX-delta + CO + Fe2+ + 3 Acceptor + 3 H2O (R11816, EC 1.14.99.58). Catalysed by heme oxygenase (biliverdin-IX-beta and delta-forming): PQO03_15440.
- 3-Phospho-D-glycerate <=> 3-Phospho-D-glyceroyl phosphate. ATP + 3-Phospho-D-glycerate <=> ADP + 3-Phospho-D-glyceroyl phosphate (R01512, EC 2.7.2.3). Catalysed by phosphoglycerate kinase: PQO03_19645.
- 3-Phospho-D-glycerate <=> 3-Phosphonooxypyruvate. 3-Phospho-D-glycerate + NAD+ <=> 3-Phosphonooxypyruvate + NADH + H+ (R01513, EC 1.1.1.95). Catalysed by D-3-phosphoglycerate dehydrogenase / 2-oxoglutarate reductase: PQO03_00225.
- L-Serine <=> Pyruvate. L-Serine <=> Pyruvate + Ammonia (R00220, EC 4.3.1.19). Catalysed by threonine dehydratase: ilvA (PQO03_16775).
- L-Serine <=> O-Phospho-L-serine. O-Phospho-L-serine + H2O <=> L-Serine + Orthophosphate (R00582, EC 3.1.3.3). Catalysed by phosphoserine phosphatase: serB (PQO03_03890).
- O-Phospho-L-serine <=> 3-Phosphonooxypyruvate. O-Phospho-L-serine + 2-Oxoglutarate <=> 3-Phosphonooxypyruvate + L-Glutamate (R04173, EC 2.6.1.52). Catalysed by phosphoserine aminotransferase: PQO03_04080.
- L-Cystathionine <=> L-Homocysteine. L-Cystathionine + H2O <=> L-Homocysteine + Ammonia + Pyruvate (R01286, EC 4.4.1.13). Catalysed by cysteine-S-conjugate beta-lyase: PQO03_00290.
- L-Homocysteine <=> L-Methionine. 5-Methyltetrahydrofolate + L-Homocysteine <=> Tetrahydrofolate + L-Methionine (R00946, EC 2.1.1.13). Catalysed by 5-methyltetrahydrofolate--homocysteine methyltransferase: PQO03_11005.
- 2-(2'-Methylthio)ethylmalic acid <=> 3-(2'-Methylthio)ethylmalic acid (R08620, EC 4.2.1.170). Catalysed by 3-isopropylmalate/(R)-2-methylmalate dehydratase large subunit: leuC, PQO03_13490.
- 2-Oxo-5-methylthiopentanoic acid <=> Homomethionine. 2-Oxo-5-methylthiopentanoic acid + L-Amino acid <=> Homomethionine + 2-Oxo acid (R08622, EC 2.6.1.-). Catalysed by branched-chain amino acid aminotransferase: PQO03_02325.
- L-Homocysteine <=> L-Methionine. 5-Methyltetrahydropteroyltri-L-glutamate + L-Homocysteine <=> Tetrahydropteroyltri-L-glutamate + L-Methionine (R04405, EC 2.1.1.14). Catalysed by 5-methyltetrahydropteroyltriglutamate--homocysteine methyltransferase: metE (PQO03_09295).
- D-Glycerate <=> 2-Phospho-D-glycerate. D-Glycerate + ATP <=> 2-Phospho-D-glycerate + ADP (R08572, EC 2.7.1.165). Catalysed by glycerate 2-kinase: PQO03_14595.
- 2-Phospho-D-glycerate <=> Phosphoenolpyruvate. 2-Phospho-D-glycerate <=> Phosphoenolpyruvate + H2O (R00658, EC 4.2.1.11). Catalysed by enolase 1/2/3: eno (PQO03_19785).
- 2-Phospho-D-glycerate <=> 3-Phospho-D-glycerate (R01518, EC 5.4.2.12). Catalysed by 2,3-bisphosphoglycerate-independent phosphoglycerate mutase: gpmI (PQO03_00030).
- Ammonia <=> L-Glutamine. L-Glutamine + H2O <=> L-Glutamate + Ammonia (R00256, EC 3.5.1.2, 6.3.5.5). Catalysed by carbamoyl-phosphate synthase large subunit: carB; carbamoyl-phosphate synthase small subunit: carA; phosphoribosylformylglycinamidine synthase subunit PurQ / glutaminase: PQO03_19560.
- L-Proline <=> (S)-1-Pyrroline-5-carboxylate. L-Proline + NAD+ <=> (S)-1-Pyrroline-5-carboxylate + NADH + H+ (R01248, EC 1.5.1.2). Catalysed by pyrroline-5-carboxylate reductase: proC (PQO03_16885).
- L-Proline <=> (S)-1-Pyrroline-5-carboxylate. L-Proline + NADP+ <=> (S)-1-Pyrroline-5-carboxylate + NADPH + H+ (R01251, EC 1.5.1.2). Catalysed by pyrroline-5-carboxylate reductase: proC.
- L-Proline <=> (S)-1-Pyrroline-5-carboxylate. L-Proline + Quinone <=> (S)-1-Pyrroline-5-carboxylate + Hydroquinone (R01253, EC 1.5.5.2). Catalysed by RHH-type transcriptional regulator, proline utilization regulon repressor / proline dehydrogenase / delta 1-pyrroline-5-carboxylate dehydrogenase: PQO03_11770.
- ATP + Glycerol <=> ADP + sn-Glycerol 3-phosphate (R00847, EC 2.7.1.30). Catalysed by glycerol kinase: glpK (PQO03_10610).
- CDP-diacylglycerol <=> Phosphatidylserine. CDP-diacylglycerol + L-Serine <=> CMP + Phosphatidylserine (R01800, EC 2.7.8.8). Catalysed by CDP-diacylglycerol---serine O-phosphatidyltransferase: PQO03_10430.
- Phosphatidylserine <=> Phosphatidylethanolamine. Phosphatidylserine <=> Phosphatidylethanolamine + CO2 (R02055, EC 4.1.1.65). Catalysed by phosphatidylserine decarboxylase: asd (PQO03_18900).
- Phosphatidate <=> CDP-diacylglycerol. CTP + Phosphatidate <=> Diphosphate + CDP-diacylglycerol (R01799, EC 2.7.7.41). Catalysed by phosphatidate cytidylyltransferase: PQO03_11675, PQO03_14815.
- Phosphatidate <=> 1-Acyl-sn-glycerol 3-phosphate. Phosphatidate + CoA <=> 1-Acyl-sn-glycerol 3-phosphate + Acyl-CoA (R02241, EC 2.3.1.51). Catalysed by 1-acyl-sn-glycerol-3-phosphate acyltransferase: PQO03_02330.
- 1,2-Diacyl-sn-glycerol <=> Phosphatidate. ATP + 1,2-Diacyl-sn-glycerol <=> ADP + Phosphatidate (R02240, EC 2.7.1.107). Catalysed by diacylglycerol kinase (ATP): PQO03_19265.
- ADP <=> ATP. ATP + NDP <=> ADP + Nucleoside triphosphate (R00331, EC 2.7.4.6). Catalysed by nucleoside-diphosphate kinase: ndk (PQO03_00585).
- L-Glutamate 5-semialdehyde <=> L-Glutamyl 5-phosphate. L-Glutamate 5-semialdehyde + Orthophosphate + NADP+ <=> L-Glutamyl 5-phosphate + NADPH + H+ (R03313, EC 1.2.1.41). Catalysed by glutamate-5-semialdehyde dehydrogenase: PQO03_03850.
- N-Acetyl-L-glutamate 5-semialdehyde <=> N-Acetyl-L-glutamate 5-phosphate. N-Acetyl-L-glutamate 5-semialdehyde + Orthophosphate + NADP+ <=> N-Acetyl-L-glutamate 5-phosphate + NADPH + H+ (R03443, EC 1.2.1.38). Catalysed by N-acetyl-gamma-glutamyl-phosphate reductase: PQO03_12335, argC (PQO03_14860).
- S-Adenosylmethioninamine + Putrescine <=> Spermidine. S-Adenosylmethioninamine + Putrescine <=> 5'-Methylthioadenosine + Spermidine (R01920, EC 2.5.1.16). Catalysed by spermidine synthase: PQO03_16370.
- L-Ornithine <=> L-Proline. L-Ornithine <=> L-Proline + Ammonia (R00671, EC 4.3.1.12). Catalysed by arginine dihydrolase / ornithine cyclodeaminase: PQO03_11765.
- sn-Glycerol 3-phosphate <=> Glycerone phosphate. sn-Glycerol 3-phosphate + NAD+ <=> Glycerone phosphate + NADH + H+ (R00842, EC 1.1.1.94). Catalysed by glycerol-3-phosphate dehydrogenase (NAD(P)+): PQO03_07190.
- sn-Glycerol 3-phosphate <=> Glycerone phosphate. sn-Glycerol 3-phosphate + NADP+ <=> Glycerone phosphate + NADPH + H+ (R00844, EC 1.1.1.94). Catalysed by glycerol-3-phosphate dehydrogenase (NAD(P)+): PQO03_07190.
- sn-Glycerol 3-phosphate <=> Glycerone phosphate. sn-Glycerol 3-phosphate + FAD <=> Glycerone phosphate + FADH2 (R00848, EC 1.1.5.3). Catalysed by glycerol-3-phosphate dehydrogenase: PQO03_05405.
- sn-Glycerol 3-phosphate <=> 1-Acyl-sn-glycerol 3-phosphate. Acyl phosphate + sn-Glycerol 3-phosphate <=> 1-Acyl-sn-glycerol 3-phosphate + Orthophosphate (R12241, EC 2.3.1.275). Catalysed by acyl phosphate:glycerol-3-phosphate acyltransferase: plsY (PQO03_07185).
- D-Ribulose 5-phosphate <=> D-Xylulose 5-phosphate (R01529, EC 5.1.3.1). Catalysed by ribulose-phosphate 3-epimerase: rpe (PQO03_08955).
- 2-Polyprenyl-6-methoxy-1,4-benzoquinone <=> 2-Polyprenyl-3-methyl-6-methoxy-1,4-benzoquinone. 2-Polyprenyl-6-methoxy-1,4-benzoquinone + S-Adenosyl-L-methionine <=> 2-Polyprenyl-3-methyl-6-methoxy-1,4-benzoquinone + S-Adenosyl-L-homocysteine (R08774). Catalysed by demethylmenaquinone methyltransferase / 2-methoxy-6-polyprenyl-1,4-benzoquinol methylase: PQO03_13265.
- D-Fructose 1,6-bisphosphate <=> Glycerone phosphate + D-Glyceraldehyde 3-phosphate (R01068, EC 4.1.2.13). Catalysed by fructose-bisphosphate aldolase, class II: fbaA (PQO03_07910).
- D-Glyceraldehyde 3-phosphate <=> Glycerone phosphate (R01015, EC 5.3.1.1). Catalysed by triosephosphate isomerase (TIM): tpiA (PQO03_07055).
- D-Glyceraldehyde 3-phosphate <=> 3-Phospho-D-glyceroyl phosphate. D-Glyceraldehyde 3-phosphate + Orthophosphate + NAD+ <=> 3-Phospho-D-glyceroyl phosphate + NADH + H+ (R01061, EC 1.2.1.12). Catalysed by glyceraldehyde 3-phosphate dehydrogenase (phosphorylating): gap (PQO03_14695).
- D-Glyceraldehyde 3-phosphate + D-Fructose 6-phosphate <=> D-Erythrose 4-phosphate + D-Xylulose 5-phosphate. D-Fructose 6-phosphate + D-Glyceraldehyde 3-phosphate <=> D-Erythrose 4-phosphate + D-Xylulose 5-phosphate (R01067, EC 2.2.1.1). Catalysed by transketolase: tkt (PQO03_12460).
- D-Glyceraldehyde 3-phosphate + Sedoheptulose 7-phosphate <=> D-Xylulose 5-phosphate + D-Ribose 5-phosphate. Sedoheptulose 7-phosphate + D-Glyceraldehyde 3-phosphate <=> D-Ribose 5-phosphate + D-Xylulose 5-phosphate (R01641, EC 2.2.1.1). Catalysed by transketolase: tkt.
- D-Ribose 5-phosphate <=> 5-Phospho-alpha-D-ribose 1-diphosphate. ATP + D-Ribose 5-phosphate <=> AMP + 5-Phospho-alpha-D-ribose 1-diphosphate (R01049, EC 2.7.6.1). Catalysed by ribose-phosphate pyrophosphokinase: PQO03_16925.
- D-Ribose 5-phosphate <=> D-Ribulose 5-phosphate (R01056, EC 5.3.1.6). Catalysed by ribose 5-phosphate isomerase B: PQO03_14680.
- D-Glyceraldehyde 3-phosphate + Sedoheptulose 7-phosphate <=> D-Erythrose 4-phosphate + D-Fructose 6-phosphate. Sedoheptulose 7-phosphate + D-Glyceraldehyde 3-phosphate <=> D-Erythrose 4-phosphate + D-Fructose 6-phosphate (R08575, EC 2.2.1.2). Catalysed by transaldolase: tal (PQO03_02140).
- D-Fructose 6-phosphate <=> D-Fructose 1,6-bisphosphate. Diphosphate + D-Fructose 6-phosphate <=> Orthophosphate + D-Fructose 1,6-bisphosphate (R00764, EC 2.7.1.90). Catalysed by diphosphate-dependent phosphofructokinase: PQO03_04640, PQO03_07265.
- 2-Oxoadipate <=> Glutaryl-CoA. 2-Oxoadipate + CoA + NAD+ <=> Glutaryl-CoA + CO2 + NADH + H+ (R01933, EC 1.2.1.-). Catalysed by dihydrolipoyl dehydrogenase: lpdA, PQO03_21790; 2-oxoglutarate dehydrogenase E2 component (dihydrolipoamide succinyltransferase): odhB.
- Deacetylcephalosporin C <=> Cephalosporin C. Cephalosporin C + H2O <=> Deacetylcephalosporin C + Acetate (R03062, EC 3.1.1.41). Catalysed by cephalosporin-C deacetylase: PQO03_05890.
- Indole <=> L-Tryptophan. L-Serine + Indole <=> L-Tryptophan + H2O (R00674, EC 4.2.1.20). Catalysed by tryptophan synthase alpha chain: trpA; tryptophan synthase beta chain: trpB.
- L-Arginine <=> Agmatine. L-Arginine <=> Agmatine + CO2 (R00566, EC 4.1.1.19). Catalysed by arginine decarboxylase: speA (PQO03_04675).
- Agmatine <=> N-Carbamoylputrescine. Agmatine + H2O <=> N-Carbamoylputrescine + Ammonia (R01416, EC 3.5.3.12). Catalysed by agmatine deiminase: PQO03_12700.
- Agmatine <=> N1-[(S)-3-amino-3-carboxypropyl]agmatine. N1-[(S)-3-amino-3-carboxypropyl]agmatine + NADP+ + H2O <=> Agmatine + L-Aspartate 4-semialdehyde + NADPH + H+ (R13291, EC 1.5.1.55). Catalysed by carboxyaminopropylagmatine dehydrogenase: PQO03_04670.
- N1-[(S)-3-amino-3-carboxypropyl]agmatine <=> N1-(3-Aminopropyl)agmatine. N1-[(S)-3-amino-3-carboxypropyl]agmatine <=> N1-(3-Aminopropyl)agmatine + CO2 (R13284, EC 4.1.1.127). Catalysed by carboxyaminopropylagmatine decarboxylase: nspC (PQO03_17505).
- Prephenate <=> 3-(4-Hydroxyphenyl)pyruvate. Prephenate + NAD+ <=> 3-(4-Hydroxyphenyl)pyruvate + CO2 + NADH + H+ (R01728, EC 1.3.1.12). Catalysed by prephenate dehydrogenase: PQO03_19135.
- Isocitrate <=> Oxalosuccinate. Isocitrate + NADP+ <=> Oxalosuccinate + NADPH + H+ (R01899, EC 1.1.1.42). Catalysed by isocitrate dehydrogenase: PQO03_13455.
- Oxalosuccinate <=> 2-Oxoglutarate. Oxalosuccinate <=> 2-Oxoglutarate + CO2 (R00268, EC 1.1.1.42). Catalysed by isocitrate dehydrogenase: PQO03_13455.
- (S)-Malate <=> Fumarate. (S)-Malate <=> Fumarate + H2O (R01082, EC 4.2.1.2). Catalysed by fumarate hydratase, class I: PQO03_20195.
- D-Glucose 1-phosphate <=> alpha-D-Glucose 6-phosphate (R00959, EC 5.4.2.2). Catalysed by phosphoglucomutase: pgm (PQO03_19985).
- alpha-D-Glucose 6-phosphate <=> beta-D-Glucose 6-phosphate (R02739, EC 5.3.1.9). Catalysed by glucose-6-phosphate isomerase: PQO03_04725.
- beta-D-Glucose 6-phosphate <=> D-Glucono-1,5-lactone 6-phosphate. beta-D-Glucose 6-phosphate + NADP+ <=> D-Glucono-1,5-lactone 6-phosphate + NADPH + H+ (R02736, EC 1.1.1.363, 1.1.1.49). Catalysed by glucose-6-phosphate 1-dehydrogenase: zwf (PQO03_13170).
- D-Glucono-1,5-lactone 6-phosphate <=> 6-Phospho-D-gluconate. D-Glucono-1,5-lactone 6-phosphate + H2O <=> 6-Phospho-D-gluconate (R02035, EC 3.1.1.31). Catalysed by 6-phosphogluconolactonase: PQO03_01360; 6-phosphogluconolactonase: PQO03_07260, PQO03_13450.
- 6-Phospho-D-gluconate <=> D-Ribulose 5-phosphate. 6-Phospho-D-gluconate + NADP+ <=> D-Ribulose 5-phosphate + CO2 + NADPH + H+ (R01528, EC 1.1.1.44). Catalysed by 6-phosphogluconate dehydrogenase: gnd (PQO03_21190).
- 6-Phospho-D-gluconate <=> D-Ribulose 5-phosphate. 6-Phospho-D-gluconate + NAD+ <=> D-Ribulose 5-phosphate + CO2 + NADH + H+ (R10221, EC 1.1.1.343). Catalysed by 6-phosphogluconate dehydrogenase: gnd.
- beta-D-Glucose 6-phosphate <=> D-Glucono-1,5-lactone 6-phosphate. beta-D-Glucose 6-phosphate + NAD+ <=> D-Glucono-1,5-lactone 6-phosphate + NADH + H+ (R10907, EC 1.1.1.363). Catalysed by glucose-6-phosphate 1-dehydrogenase: zwf.
- alpha-D-Glucose 6-phosphate <=> beta-D-Fructose 6-phosphate (R02740, EC 5.3.1.9). Catalysed by glucose-6-phosphate isomerase: PQO03_04725.
- alpha-D-Glucose 6-phosphate <=> D-Fructose 6-phosphate (R13199, EC 5.3.1.9). Catalysed by glucose-6-phosphate isomerase: PQO03_04725.
- D-Glucose 1-phosphate <=> D-Glucose 6-phosphate (R08639, EC 5.4.2.2). Catalysed by phosphoglucomutase: pgm.
- D-Glucose 6-phosphate <=> D-Glucose. ATP + D-Glucose <=> ADP + D-Glucose 6-phosphate (R00299, EC 2.7.1.2). Catalysed by glucokinase: PQO03_16730.
- D-Gluconic acid <=> 6-Phospho-D-gluconate. ATP + D-Gluconic acid <=> ADP + 6-Phospho-D-gluconate (R01737, EC 2.7.1.12). Catalysed by gluconokinase: PQO03_07360.
- D-Glucose 6-phosphate <=> D-Fructose 6-phosphate (R00771, EC 5.3.1.9). Catalysed by glucose-6-phosphate isomerase: PQO03_04725.
- 1D-myo-Inositol 3-phosphate <=> myo-Inositol. 1D-myo-Inositol 3-phosphate + H2O <=> myo-Inositol + Orthophosphate (R01187, EC 3.1.3.25). Catalysed by myo-inositol-1(or 4)-monophosphatase: PQO03_07170, PQO03_15275.
- Starch <=> D-Glucose 1-phosphate. Starch + Orthophosphate <=> Amylose + D-Glucose 1-phosphate (R02111, EC 2.4.1.1). Catalysed by glycogen phosphorylase: PQO03_21825.
- L-Homoserine <=> O-Succinyl-L-homoserine. Succinyl-CoA + L-Homoserine <=> CoA + O-Succinyl-L-homoserine (R01777, EC 2.3.1.46). Catalysed by homoserine O-acetyltransferase/O-succinyltransferase: PQO03_15330.
- Succinate <=> Succinyl-CoA. ATP + Succinate + CoA <=> ADP + Orthophosphate + Succinyl-CoA (R00405, EC 6.2.1.5). Catalysed by succinyl-CoA synthetase alpha subunit: sucD (PQO03_10560); succinyl-CoA synthetase beta subunit: sucC (PQO03_10555).
- Succinate <=> Fumarate. Quinone + Succinate <=> Hydroquinone + Fumarate (R02164, EC 1.3.5.1). Catalysed by succinate dehydrogenase flavoprotein subunit: PQO03_21485; succinate dehydrogenase iron-sulfur subunit: PQO03_21490.
- L-Threonine <=> 2-Oxobutanoate. L-Threonine <=> 2-Oxobutanoate + Ammonia (R00996, EC 4.3.1.19). Catalysed by threonine dehydratase: ilvA.
- Aminofructose 6-phosphate <=> Iminoerythrose 4-phosphate. Aminofructose 6-phosphate + D-Ribose 5-phosphate <=> Iminoerythrose 4-phosphate + Sedoheptulose 7-phosphate (R06590, EC 2.2.1.1). Catalysed by transketolase: tkt.
- AMP <=> ADP. ATP + AMP <=> 2 ADP (R00127, EC 2.7.4.3). Catalysed by adenylate kinase: PQO03_21340.
- IMP <=> 1-(5'-Phosphoribosyl)-5-formamido-4-imidazolecarboxamide. IMP + H2O <=> 1-(5'-Phosphoribosyl)-5-formamido-4-imidazolecarboxamide (R01127, EC 3.5.4.10). Catalysed by IMP cyclohydrolase: PQO03_04580.
- IMP <=> Xanthosine 5'-phosphate. IMP + NAD+ + H2O <=> Xanthosine 5'-phosphate + NADH + H+ (R01130, EC 1.1.1.205). Catalysed by IMP dehydrogenase: guaB (PQO03_09910).
- Xanthosine 5'-phosphate <=> Xanthosine. Xanthosine 5'-phosphate + H2O <=> Xanthosine + Orthophosphate (R02719, EC 3.1.3.5). Catalysed by 5'-nucleotidase: PQO03_19355; 5'-nucleotidase: PQO03_16840; 5'/3'-nucleotidase: surE (PQO03_19665).
- Xanthosine <=> Xanthine. Xanthosine + Orthophosphate <=> Xanthine + alpha-D-Ribose 1-phosphate (R02297, EC 2.4.2.1). Catalysed by purine/pyrimidine-nucleoside phosphorylase: PQO03_18340.
- Sulfate <=> Adenylyl sulfate. ATP + Sulfate <=> Diphosphate + Adenylyl sulfate (R00529, EC 2.7.7.4). Catalysed by bifunctional enzyme CysN/CysC: cysN (PQO03_20440); sulfate adenylyltransferase subunit 1: cysN (PQO03_19275); sulfate adenylyltransferase subunit 2: cysD (PQO03_19280), cysD (PQO03_20435).
- L-Asparagine <=> L-Aspartate. ATP + L-Aspartate + L-Glutamine + H2O <=> AMP + Diphosphate + L-Asparagine + L-Glutamate (R00578, EC 6.3.5.4). Catalysed by asparagine synthase (glutamine-hydrolysing): asnB (PQO03_11640), asnB (PQO03_20520).
- Ethanol <=> Acetaldehyde. Ethanol + NADP+ <=> Acetaldehyde + NADPH + H+ (R00746, EC 1.1.1.2). Catalysed by alcohol/geraniol dehydrogenase (NADP+): PQO03_18465.
- Ethanol <=> Acetaldehyde. Ethanol + NAD+ <=> Acetaldehyde + NADH + H+ (R00754, EC 1.1.1.1). Catalysed by S-(hydroxymethyl)glutathione dehydrogenase / alcohol dehydrogenase: PQO03_03125.
- 5-Phosphoribosylamine <=> 5-Phospho-alpha-D-ribose 1-diphosphate. 5-Phosphoribosylamine + Diphosphate + L-Glutamate <=> L-Glutamine + 5-Phospho-alpha-D-ribose 1-diphosphate + H2O (R01072, EC 2.4.2.14). Catalysed by amidophosphoribosyltransferase: PQO03_04690.
- L-Leucine <=> 4-Methyl-2-oxopentanoate. L-Leucine + 2-Oxoglutarate <=> 4-Methyl-2-oxopentanoate + L-Glutamate (R01090, EC 2.6.1.42). Catalysed by branched-chain amino acid aminotransferase: PQO03_02325.
- alpha-D-Glucose <=> beta-D-Glucose (R01602, EC 5.1.3.3). Catalysed by aldose 1-epimerase: PQO03_09020, PQO03_18095.
- beta-D-Glucose <=> beta-D-Glucose 6-phosphate. ATP + beta-D-Glucose <=> ADP + beta-D-Glucose 6-phosphate (R01600, EC 2.7.1.2). Catalysed by glucokinase: PQO03_16730.
- Apo-[acyl-carrier protein] <=> Acyl-carrier protein. CoA + Apo-[acyl-carrier protein] <=> Adenosine 3',5'-bisphosphate + Acyl-carrier protein (R01625, EC 2.7.8.7). Catalysed by holo-[acyl-carrier protein] synthase: acpS (PQO03_02480).
- alpha-D-Glucose <=> alpha-D-Glucose 6-phosphate. ATP + alpha-D-Glucose <=> ADP + alpha-D-Glucose 6-phosphate (R01786, EC 2.7.1.2). Catalysed by glucokinase: PQO03_16730.
- N-Acetylornithine <=> N-Acetyl-L-glutamate 5-semialdehyde. N-Acetylornithine + 2-Oxoglutarate <=> N-Acetyl-L-glutamate 5-semialdehyde + L-Glutamate (R02283, EC 2.6.1.11). Catalysed by acetylornithine/N-succinyldiaminopimelate aminotransferase: PQO03_14870.
- Bilirubin beta-diglucuronide <=> D-Urobilinogen. Bilirubin beta-diglucuronide + 2 H2O + 3 Reduced acceptor <=> D-Urobilinogen + 2 D-Glucuronate + 3 Acceptor (R04979, EC 3.2.1.31). Catalysed by beta-glucuronidase: PQO03_05780.
- Prunasin <=> Mandelonitrile. Prunasin + H2O <=> Mandelonitrile + D-Glucose (R02558, EC 3.2.1.21). Catalysed by beta-glucosidase: PQO03_06610; beta-glucosidase: PQO03_06605, PQO03_11270.
- Prunasin <=> Amygdalin. Prunasin + D-Glucose <=> Amygdalin + H2O (R02985, EC 3.2.1.21). Catalysed by beta-glucosidase: PQO03_06610; beta-glucosidase: PQO03_06605, PQO03_11270.
- 5-Phosphoribosylamine <=> 5'-Phosphoribosylglycinamide. ATP + 5-Phosphoribosylamine + Glycine <=> ADP + Orthophosphate + 5'-Phosphoribosylglycinamide (R04144, EC 6.3.4.13). Catalysed by phosphoribosylamine---glycine ligase: purD (PQO03_02120).
- 5'-Phosphoribosylglycinamide <=> 5'-Phosphoribosyl-N-formylglycinamide. 10-Formyltetrahydrofolate + 5'-Phosphoribosylglycinamide <=> Tetrahydrofolate + 5'-Phosphoribosyl-N-formylglycinamide (R04325, EC 2.1.2.2). Catalysed by phosphoribosylglycinamide/phosphoribosylaminoimidazolecarboxamide formyltransferase: PQO03_02640.
- 5'-Phosphoribosyl-N-formylglycinamide <=> 2-(Formamido)-N1-(5'-phosphoribosyl)acetamidine. ATP + 5'-Phosphoribosyl-N-formylglycinamide + L-Glutamine + H2O <=> ADP + Orthophosphate + 2-(Formamido)-N1-(5'-phosphoribosyl)acetamidine + L-Glutamate (R04463, EC 6.3.5.3). Catalysed by phosphoribosylformylglycinamidine synthase subunit PurQ / glutaminase: PQO03_19560; phosphoribosylformylglycinamidine synthase subunit PurSL: PQO03_19565.
- 2-(Formamido)-N1-(5'-phosphoribosyl)acetamidine <=> Aminoimidazole ribotide. ATP + 2-(Formamido)-N1-(5'-phosphoribosyl)acetamidine <=> ADP + Orthophosphate + Aminoimidazole ribotide (R04208, EC 6.3.3.1). Catalysed by phosphoribosylformylglycinamidine cyclo-ligase: PQO03_03020.
- Aminoimidazole ribotide <=> 5-Carboxyamino-1-(5-phospho-D-ribosyl)imidazole. ATP + Aminoimidazole ribotide + HCO3- <=> ADP + Orthophosphate + 5-Carboxyamino-1-(5-phospho-D-ribosyl)imidazole (R07404, EC 6.3.4.18). Catalysed by 5-(carboxyamino)imidazole ribonucleotide synthase: purK (PQO03_09705).
- 5-Carboxyamino-1-(5-phospho-D-ribosyl)imidazole <=> 1-(5-Phospho-D-ribosyl)-5-amino-4-imidazolecarboxylate (R07405, EC 5.4.99.18). Catalysed by 5-(carboxyamino)imidazole ribonucleotide mutase: purE (PQO03_09700).
- 1-(5-Phospho-D-ribosyl)-5-amino-4-imidazolecarboxylate <=> 1-(5'-Phosphoribosyl)-5-amino-4-(N-succinocarboxamide)-imidazole. ATP + 1-(5-Phospho-D-ribosyl)-5-amino-4-imidazolecarboxylate + L-Aspartate <=> ADP + Orthophosphate + 1-(5'-Phosphoribosyl)-5-amino-4-(N-succinocarboxamide)-imidazole (R04591, EC 6.3.2.6). Catalysed by phosphoribosylaminoimidazole-succinocarboxamide synthase: PQO03_02465.
- 1-(5'-Phosphoribosyl)-5-amino-4-(N-succinocarboxamide)-imidazole <=> 1-(5'-Phosphoribosyl)-5-amino-4-imidazolecarboxamide. 1-(5'-Phosphoribosyl)-5-amino-4-(N-succinocarboxamide)-imidazole <=> Fumarate + 1-(5'-Phosphoribosyl)-5-amino-4-imidazolecarboxamide (R04559, EC 4.3.2.2). Catalysed by adenylosuccinate lyase: purB (PQO03_14625).
- 1-(5'-Phosphoribosyl)-5-amino-4-imidazolecarboxamide <=> 1-(5'-Phosphoribosyl)-5-formamido-4-imidazolecarboxamide. 10-Formyltetrahydrofolate + 1-(5'-Phosphoribosyl)-5-amino-4-imidazolecarboxamide <=> Tetrahydrofolate + 1-(5'-Phosphoribosyl)-5-formamido-4-imidazolecarboxamide (R04560, EC 2.1.2.3). Catalysed by phosphoribosylglycinamide/phosphoribosylaminoimidazolecarboxamide formyltransferase: PQO03_02640.
- 2-Octaprenyl-6-methoxy-1,4-benzoquinone <=> 2-Octaprenyl-3-methyl-6-methoxy-1,4-benzoquinone. 2-Octaprenyl-6-methoxy-1,4-benzoquinone + S-Adenosyl-L-methionine <=> 2-Octaprenyl-3-methyl-6-methoxy-1,4-benzoquinone + S-Adenosyl-L-homocysteine (R04990). Catalysed by demethylmenaquinone methyltransferase / 2-methoxy-6-polyprenyl-1,4-benzoquinol methylase: PQO03_13265.
- D-Fructose <=> D-Fructose 6-phosphate. ATP + D-Fructose <=> ADP + D-Fructose 6-phosphate (R00760, EC 2.7.1.4). Catalysed by fructokinase: PQO03_16880, PQO03_17900.
- Sucrose <=> D-Fructose. Sucrose + H2O <=> D-Fructose + D-Glucose (R00801, EC 3.2.1.20). Catalysed by alpha-glucosidase: PQO03_01000.
- Enzyme N6-(dihydrolipoyl)lysine + NAD+ <=> Enzyme N6-(lipoyl)lysine + NADH + H+ (R07618, EC 1.8.1.4). Catalysed by dihydrolipoyl dehydrogenase: lpdA, PQO03_21790.

[Other genes on the map]
- ppdK (PQO03_06890): pyruvate, phosphate dikinase [K01006; EC 2.7.9.1]
- plsX (PQO03_10180): phosphate acyltransferase PlsX [K03621; EC 2.3.1.274]
- PQO03_12705: carbon-nitrogen hydrolase [K12251; EC 3.5.1.53]

[Modules complete in this genome]
- Lysine biosynthesis, DAP aminotransferase pathway, aspartate => lysine (M00527)
- Valine/isoleucine biosynthesis, pyruvate => valine / 2-oxobutanoate => isoleucine (M00019)
- Cysteine biosynthesis, serine => cysteine (M00021)
- Shikimate pathway, phosphoenolpyruvate + erythrose-4P => chorismate (M00022)
- Tryptophan biosynthesis, chorismate => tryptophan (M00023)
- Leucine biosynthesis, 2-oxoisovalerate => 2-oxoisocaproate (M00432)
- Ornithine-ammonia cycle (M00978)

[Related pathways]
- Glycolysis / Gluconeogenesis; Citrate cycle (TCA cycle); Pentose phosphate pathway; Ascorbate and aldarate metabolism; Ubiquinone and other terpenoid-quinone biosynthesis; Arginine biosynthesis; Purine metabolism; Alanine, aspartate and glutamate metabolism; Glycine, serine and threonine metabolism; Monobactam biosynthesis; Cysteine and methionine metabolism; Valine, leucine and isoleucine degradation; Valine, leucine and isoleucine biosynthesis; Lysine biosynthesis; Carbapenem biosynthesis; Histidine metabolism; Tryptophan metabolism; Phenylalanine, tyrosine and tryptophan biosynthesis; Novobiocin biosynthesis; Cyanoamino acid metabolism; Starch and sucrose metabolism; Streptomycin biosynthesis; Polyketide sugar unit biosynthesis; Acarbose and validamycin biosynthesis; Glycerophospholipid metabolism; alpha-Linolenic acid metabolism; Glyoxylate and dicarboxylate metabolism; Butanoate metabolism; Riboflavin metabolism; Pantothenate and CoA biosynthesis; Porphyrin metabolism; Terpenoid backbone biosynthesis; Biosynthesis of various plant secondary metabolites
